Fatty acid elongation in Meiothermus silvanus (strain ATCC 700542 / DSM 9946 / VI-R2)
Subsystem of Path2Models BMID000000141129, a genome-scale metabolic model of Meiothermus silvanus (strain ATCC 700542 / DSM 9946 / VI-R2). It holds 25 reactions and 14 genes.
The model assigns no subsystems; reactions are grouped by the KEGG pathway of their KEGG reaction, so a group may be only a fragment of its pathway. Arrows are two-way because the pipeline did not curate directions.

- CoA + 3-oxohexanoyl-CoA <=> acetyl-CoA(4-) + butanoyl-CoA in the intracellular. butanoyl-CoA:acetyl-CoA C-butanoyltransferase (EC 2.3.1.155, 2.3.1.16, 2.3.1.9), encoded by Mesil_1611 or Mesil_2321 or Mesil_1803.
- CoA + 3-oxooctanoyl-CoA <=> acetyl-CoA(4-) + hexanoyl-CoA in the intracellular. Hexanoyl-CoA:acetyl-CoA C-acyltransferase (EC 2.3.1.155, 2.3.1.16, 2.3.1.9), encoded by Mesil_1803.
- CoA + 3-oxodecanoyl-CoA <=> acetyl-CoA(4-) + octanoyl-CoA(4-) in the intracellular. Octanoyl-CoA:acetyl-CoA C-acyltransferase (EC 2.3.1.155, 2.3.1.16, 2.3.1.9), encoded by Mesil_1803.
- CoA + 3-oxolauroyl-CoA <=> acetyl-CoA(4-) + decanoyl-CoA in the intracellular. Decanoyl-CoA:acetyl-CoA C-acyltransferase (EC 2.3.1.155, 2.3.1.16, 2.3.1.9), encoded by Mesil_1803.
- CoA + 3-oxotetradecanoyl-CoA <=> acetyl-CoA(4-) + lauroyl-CoA(4-) in the intracellular. Lauroyl-CoA:acetyl-CoA C-acyltransferase (EC 2.3.1.155, 2.3.1.16, 2.3.1.9), encoded by Mesil_1803.
- CoA + 3-oxopalmitoyl-CoA(4-) <=> acetyl-CoA(4-) + myristoyl-CoA(4-) in the intracellular. myristoyl-CoA:acetylCoA C-myristoyltransferase (EC 2.3.1.155, 2.3.1.16, 2.3.1.9), encoded by Mesil_1803.
- H(+) + NADPH + trans-tetradec-2-enoyl-CoA <=> myristoyl-CoA(4-) + NADP(+) in the intracellular. trans-Tetradec-2-enoyl-CoA reductase (EC 1.3.1.38, 1.3.1.8), encoded by Mesil_0298.
- H(+) + (E)-hexadec-2-enoyl-CoA + NADPH <=> NADP(+) + palmitoyl-CoA in the intracellular. hexadecanoyl-CoA:NADP+ trans-2-oxidoreductase (EC 1.3.1.38, 1.3.1.8), encoded by Mesil_0298.
- H(+) + NADPH + trans-dodec-2-enoyl-CoA(4-) <=> lauroyl-CoA(4-) + NADP(+) in the intracellular. trans-Dodec-2-enoyl-CoA reductase (EC 1.3.1.38, 1.3.1.8), encoded by Mesil_0298.
- H(+) + trans-dec-2-enoyl-CoA + NADPH <=> decanoyl-CoA + NADP(+) in the intracellular. trans-Dec-2-enoyl-CoA reductase (EC 1.3.1.38, 1.3.1.8), encoded by Mesil_0298.
- H(+) + NADPH + trans-oct-2-enoyl-CoA <=> octanoyl-CoA(4-) + NADP(+) in the intracellular. trans-Oct-2-enoyl-CoA reductase (EC 1.3.1.38, 1.3.1.8), encoded by Mesil_0298.
- H(+) + NADPH + trans-hex-2-enoyl-CoA <=> NADP(+) + hexanoyl-CoA in the intracellular. trans-Hex-2-enoyl-CoA reductase (EC 1.3.1.38, 1.3.1.8), encoded by Mesil_0298.
- H2O + palmitoyl-CoA <=> H(+) + palmitate + CoA in the intracellular. Palmitoyl-CoA hydrolase (EC 3.1.2.2, 3.1.2.22), encoded by Mesil_1543 or Mesil_1593 or Mesil_2441.
- H(+) + NADH(2-) + 3-oxohexanoyl-CoA <=> (S)-3-hydroxyhexanoyl-CoA + NAD(+) in the intracellular. (S)-hydroxyhexanoyl-CoA:NAD+ oxidoreductase (EC 1.1.1.211, 1.1.1.35), encoded by Mesil_1798.
- H2O + trans-hex-2-enoyl-CoA <=> (S)-3-hydroxyhexanoyl-CoA in the intracellular. (S)-Hydroxyhexanoyl-CoA hydro-lyase (EC 4.2.1.-, 4.2.1.17, 4.2.1.74), encoded by Mesil_1709 or Mesil_3006.
- H(+) + NADH(2-) + 3-oxooctanoyl-CoA <=> (S)-3-hydroxyoctanoyl-CoA + NAD(+) in the intracellular. (S)-hydroxyoctanoyl-CoA:NAD+ oxidoreductase (EC 1.1.1.211, 1.1.1.35), encoded by Mesil_1798.
- H2O + trans-oct-2-enoyl-CoA <=> (S)-3-hydroxyoctanoyl-CoA in the intracellular. (S)-Hydroxyoctanoyl-CoA hydro-lyase (EC 4.2.1.17, 4.2.1.74), encoded by Mesil_1709 or Mesil_3006.
- H(+) + NADH(2-) + 3-oxodecanoyl-CoA <=> (S)-3-hydroxydecanoyl-CoA + NAD(+) in the intracellular. (S)-hydroxydecanoyl-CoA:NAD+ oxidoreductase (EC 1.1.1.211, 1.1.1.35), encoded by Mesil_1798.
- H2O + trans-dec-2-enoyl-CoA <=> (S)-3-hydroxydecanoyl-CoA in the intracellular. (S)-Hydroxydecanoyl-CoA hydro-lyase (EC 4.2.1.17, 4.2.1.74), encoded by Mesil_1709 or Mesil_3006 or MetaCyc_GJ9Q_1268_MONOMER or MetaCyc_GJ9Q_1738_MONOMER or MetaCyc_GJ9Q_1740_MONOMER or MetaCyc_GJ9Q_3054_MONOMER.
- H(+) + NADH(2-) + 3-oxolauroyl-CoA <=> (S)-3-hydroxylauroyl-CoA + NAD(+) in the intracellular. (S)-3-hydroxydodecanoyl-CoA:NAD+ oxidoreductase (EC 1.1.1.211, 1.1.1.35), encoded by Mesil_1798.
- H2O + trans-dodec-2-enoyl-CoA(4-) <=> (S)-3-hydroxylauroyl-CoA in the intracellular. (S)-3-Hydroxydodecanoyl-CoA hydro-lyase (EC 4.2.1.17, 4.2.1.74), encoded by Mesil_1709 or Mesil_3006.
- H(+) + NADH(2-) + 3-oxotetradecanoyl-CoA <=> (S)-3-hydroxytetradecanoyl-CoA + NAD(+) in the intracellular. (S)-3-Hydroxytetradecanoyl-CoA:NAD+ oxidoreductase (EC 1.1.1.211, 1.1.1.35), encoded by Mesil_1798.
- H2O + trans-tetradec-2-enoyl-CoA <=> (S)-3-hydroxytetradecanoyl-CoA in the intracellular. (S)-3-Hydroxytetradecanoyl-CoA hydro-lyase (EC 4.2.1.17, 4.2.1.74), encoded by Mesil_1709 or Mesil_3006.
- H(+) + NADH(2-) + 3-oxopalmitoyl-CoA(4-) <=> NAD(+) + (S)-3-hydroxypalmitoyl-CoA in the intracellular. (S)-3-Hydroxyhexadecanoyl-CoA:NAD+ oxidoreductase (EC 1.1.1.211, 1.1.1.35), encoded by Mesil_1798.
- H2O + (E)-hexadec-2-enoyl-CoA <=> (S)-3-hydroxypalmitoyl-CoA in the intracellular. (S)-3-Hydroxyhexadecanoyl-CoA hydro-lyase (EC 4.2.1.17, 4.2.1.74), encoded by Mesil_1709 or Mesil_3006.

Genes: Mesil_1611, Mesil_2321, Mesil_1803, Mesil_1798, Mesil_1709, Mesil_3006, MetaCyc_GJ9Q_1268_MONOMER, MetaCyc_GJ9Q_1738_MONOMER, MetaCyc_GJ9Q_1740_MONOMER, MetaCyc_GJ9Q_3054_MONOMER, Mesil_0298, Mesil_1543, Mesil_1593, Mesil_2441